One subsystem of bin_13_unicycler (gzampieri/coco_paper), a genome-scale metabolic model of an organism or community that the file does not name: 7 reactions and 6 genes.
The model file names no subsystems; reactions are grouped by the subsystem or pathway that their identifiers have in BiGG, VMH, KEGG or MetaCyc, so a group may be only a fragment of its pathway.

1. D alanyl aminopeptidase, EC 3.4.13.22
   D-Alanyl-D-alanine + H2O -> 2 D-Alanine  (extracellular space)
   Genes: bin_13_unicycler__1_190

2. Imidazole glycerol 3 phosphate synthase, EC 2.4.2.-, 4.1.3.-, 4.3.2.
   L-Glutamine + 5-[(5-phospho-1-deoxyribulos-1-ylamino)methylideneamino]-1-(5-phosphoribosyl)imidazole-4-carboxamide -> 5-Amino-1-(5-Phospho-D-ribosyl)imidazole-4-carboxamide + D-erythro-1-(Imidazol-4-yl)glycerol 3-phosphate + L-Glutamate + 2 H+  (cytosol)
   Genes: bin_13_unicycler__5_7

3. Imidazoleglycerol phosphate dehydratase, EC 4.2.1.19
   D-erythro-1-(Imidazol-4-yl)glycerol 3-phosphate + H+ -> H2O + 3-(Imidazol-4-yl)-2-oxopropyl phosphate  (cytosol)
   Genes: bin_13_unicycler__5_5

4. Histidinol phosphate transaminase, EC 2.6.1.9
   L-Glutamate + 3-(Imidazol-4-yl)-2-oxopropyl phosphate -> 2-Oxoglutarate + H+ + L-Histidinol phosphate  (cytosol)
   Genes: bin_13_unicycler__11_14

5. Ornithine carbamoyltransferase, EC 2.1.3.3
   Carbamoyl phosphate + L Ornithine <-> L-Citrulline + H+ + Phosphate  (cytosol)
   Genes: bin_13_unicycler__12_7

6. Phosphoribosyl AMP cyclohydrolase, EC 3.5.4.19
   H+ + H2O + 1-(5-Phosphoribosyl)-AMP -> 1-(5-Phosphoribosyl)-5-[(5-phosphoribosylamino)methylideneamino]imidazole-4-carboxamide  (cytosol)
   Genes: bin_13_unicycler__2_284

7. O succinylhomoserine lyase  methanethiol, EC 4.2.99.9
   O-Succinyl-L-homoserine + Methanethiol -> H+ + L-Methionine + Succinate  (cytosol)

Subsystem: Amino acids and related molecules